Pathway: Fatty acid degradation - Variovorax sp. 38R
KEGG pathway vav00071
Organism: Variovorax sp. 38R (Prokaryotes > Bacteria > Betaproteobacteria > Variovorax)
Genes are placed on KEGG's reference pathway by orthology. The organism may not use every step.
Only part of this genome's gene assignments is listed here.
Class: Metabolism > Lipid metabolism

beta-Oxidation (module M00087, complete in this genome):
Step 1: Palmitoyl-CoA => trans-Hexadec-2-enoyl-CoA. Reaction R01279.
Step 2: trans-Hexadec-2-enoyl-CoA <=> (S)-3-Hydroxyhexadecanoyl-CoA. (S)-3-Hydroxyhexadecanoyl-CoA <=> trans-Hexadec-2-enoyl-CoA + H2O (R04738, EC 4.2.1.17). Catalysed by 3-hydroxyacyl-CoA dehydrogenase / enoyl-CoA hydratase / 3-hydroxybutyryl-CoA epimerase / enoyl-CoA isomerase: fadB (IG196_26725).
Step 3: (S)-3-Hydroxyhexadecanoyl-CoA <=> 3-Oxopalmitoyl-CoA. (S)-3-Hydroxyhexadecanoyl-CoA + NAD+ <=> 3-Oxopalmitoyl-CoA + NADH + H+ (R04737, EC 1.1.1.35). Catalysed by 3-hydroxyacyl-CoA dehydrogenase / enoyl-CoA hydratase / 3-hydroxybutyryl-CoA epimerase / enoyl-CoA isomerase: fadB.
Step 4: 3-Oxopalmitoyl-CoA <=> Tetradecanoyl-CoA + Acetyl-CoA. Reaction R03991.
Step 5: Tetradecanoyl-CoA => trans-Tetradec-2-enoyl-CoA. Reaction R03990.
Step 6: trans-Tetradec-2-enoyl-CoA <=> (S)-3-Hydroxytetradecanoyl-CoA. (S)-3-Hydroxytetradecanoyl-CoA <=> trans-Tetradec-2-enoyl-CoA + H2O (R04740, EC 4.2.1.17). Catalysed by 3-hydroxyacyl-CoA dehydrogenase / enoyl-CoA hydratase / 3-hydroxybutyryl-CoA epimerase / enoyl-CoA isomerase: fadB.
Step 7: (S)-3-Hydroxytetradecanoyl-CoA <=> 3-Oxotetradecanoyl-CoA. (S)-3-Hydroxytetradecanoyl-CoA + NAD+ <=> 3-Oxotetradecanoyl-CoA + NADH (R04739, EC 1.1.1.35). Catalysed by 3-hydroxyacyl-CoA dehydrogenase / enoyl-CoA hydratase / 3-hydroxybutyryl-CoA epimerase / enoyl-CoA isomerase: fadB.
Step 8: 3-Oxotetradecanoyl-CoA <=> Lauroyl-CoA + Acetyl-CoA. Reaction R03858.
Step 9: Lauroyl-CoA => 2-trans-Dodecenoyl-CoA. Reaction R03857.
Step 10: 2-trans-Dodecenoyl-CoA <=> (S)-3-Hydroxydodecanoyl-CoA. (S)-3-Hydroxydodecanoyl-CoA <=> 2-trans-Dodecenoyl-CoA + H2O (R04170, EC 4.2.1.17). Catalysed by 3-hydroxyacyl-CoA dehydrogenase / enoyl-CoA hydratase / 3-hydroxybutyryl-CoA epimerase / enoyl-CoA isomerase: fadB.
Step 11: (S)-3-Hydroxydodecanoyl-CoA <=> 3-Oxododecanoyl-CoA. (S)-3-Hydroxydodecanoyl-CoA + NAD+ <=> 3-Oxododecanoyl-CoA + NADH + H+ (R04741, EC 1.1.1.35). Catalysed by 3-hydroxyacyl-CoA dehydrogenase / enoyl-CoA hydratase / 3-hydroxybutyryl-CoA epimerase / enoyl-CoA isomerase: fadB.
Step 12: 3-Oxododecanoyl-CoA <=> Decanoyl-CoA + Acetyl-CoA. Reaction R04742.
Step 13: Decanoyl-CoA => trans-Dec-2-enoyl-CoA. Reaction R04754.
Step 14: trans-Dec-2-enoyl-CoA <=> (S)-Hydroxydecanoyl-CoA. (S)-Hydroxydecanoyl-CoA <=> trans-Dec-2-enoyl-CoA + H2O (R04744, EC 4.2.1.17). Catalysed by 3-hydroxyacyl-CoA dehydrogenase / enoyl-CoA hydratase / 3-hydroxybutyryl-CoA epimerase / enoyl-CoA isomerase: fadB.
Step 15: (S)-Hydroxydecanoyl-CoA <=> 3-Oxodecanoyl-CoA. Reaction R04743.
Step 16: 3-Oxodecanoyl-CoA <=> Octanoyl-CoA + Acetyl-CoA. Reaction R03778.
Step 17: Octanoyl-CoA => trans-Oct-2-enoyl-CoA. Reaction R03777.
Step 18: trans-Oct-2-enoyl-CoA <=> (S)-3-Hydroxyoctanoyl-CoA. (S)-3-Hydroxyoctanoyl-CoA <=> trans-Oct-2-enoyl-CoA + H2O (R04746, EC 4.2.1.17). Catalysed by 3-hydroxyacyl-CoA dehydrogenase / enoyl-CoA hydratase / 3-hydroxybutyryl-CoA epimerase / enoyl-CoA isomerase: fadB.
Step 19: (S)-3-Hydroxyoctanoyl-CoA <=> 3-Oxooctanoyl-CoA. (S)-3-Hydroxyoctanoyl-CoA + NAD+ <=> 3-Oxooctanoyl-CoA + NADH + H+ (R04745, EC 1.1.1.35). Catalysed by 3-hydroxyacyl-CoA dehydrogenase / enoyl-CoA hydratase / 3-hydroxybutyryl-CoA epimerase / enoyl-CoA isomerase: fadB.
Step 20: 3-Oxooctanoyl-CoA <=> Hexanoyl-CoA + Acetyl-CoA. Reaction R04747.
Step 21: Hexanoyl-CoA => trans-Hex-2-enoyl-CoA. Reaction R04751.
Step 22: trans-Hex-2-enoyl-CoA <=> (S)-Hydroxyhexanoyl-CoA. (S)-Hydroxyhexanoyl-CoA <=> trans-Hex-2-enoyl-CoA + H2O (R04749, EC 4.2.1.17). Catalysed by 3-hydroxyacyl-CoA dehydrogenase / enoyl-CoA hydratase / 3-hydroxybutyryl-CoA epimerase / enoyl-CoA isomerase: fadB.
Step 23: (S)-Hydroxyhexanoyl-CoA <=> 3-Oxohexanoyl-CoA. (S)-Hydroxyhexanoyl-CoA + NAD+ <=> 3-Oxohexanoyl-CoA + NADH + H+ (R04748, EC 1.1.1.35). Catalysed by 3-hydroxyacyl-CoA dehydrogenase / enoyl-CoA hydratase / 3-hydroxybutyryl-CoA epimerase / enoyl-CoA isomerase: fadB.
Step 24: 3-Oxohexanoyl-CoA <=> Butanoyl-CoA + Acetyl-CoA. Acetyl-CoA + Butanoyl-CoA <=> CoA + 3-Oxohexanoyl-CoA (R01177, EC 2.3.1.9). Catalysed by acetyl-CoA C-acetyltransferase: IG196_26745, IG196_26800.
Step 25: Butanoyl-CoA => Crotonoyl-CoA. Reaction R01175.
Step 26: Crotonoyl-CoA <=> (S)-3-Hydroxybutanoyl-CoA. (S)-3-Hydroxybutanoyl-CoA <=> Crotonoyl-CoA + H2O (R03026, EC 4.2.1.17). Catalysed by 3-hydroxyacyl-CoA dehydrogenase / enoyl-CoA hydratase / 3-hydroxybutyryl-CoA epimerase / enoyl-CoA isomerase: fadB.
Step 27: (S)-3-Hydroxybutanoyl-CoA <=> Acetoacetyl-CoA. (S)-3-Hydroxybutanoyl-CoA + NAD+ <=> Acetoacetyl-CoA + NADH + H+ (R01975, EC 1.1.1.35). Catalysed by 3-hydroxyacyl-CoA dehydrogenase / enoyl-CoA hydratase / 3-hydroxybutyryl-CoA epimerase / enoyl-CoA isomerase: fadB.
Step 28: Acetoacetyl-CoA <=> Acetyl-CoA. 2 Acetyl-CoA <=> CoA + Acetoacetyl-CoA (R00238, EC 2.3.1.9). Catalysed by acetyl-CoA C-acetyltransferase: IG196_26745, IG196_26800.

Further reactions:
- Hexadecanoic acid <=> Palmitoyl-CoA. ATP + Hexadecanoic acid + CoA <=> AMP + Palmitoyl-CoA + Diphosphate (R01280, EC 6.2.1.3). Catalysed by long-chain-fatty-acid---CoA ligase: IG196_05545, IG196_27640.
- (S)-3-Hydroxybutanoyl-CoA <=> (R)-3-Hydroxybutanoyl-CoA (R03276, EC 5.1.2.3). Catalysed by 3-hydroxyacyl-CoA dehydrogenase / enoyl-CoA hydratase / 3-hydroxybutyryl-CoA epimerase / enoyl-CoA isomerase: fadB.
- cis,cis-3,6-Dodecadienoyl-CoA <=> trans,cis-Lauro-2,6-dienoyl-CoA (R04756, EC 5.3.3.8). Catalysed by 3-hydroxyacyl-CoA dehydrogenase / enoyl-CoA hydratase / 3-hydroxybutyryl-CoA epimerase / enoyl-CoA isomerase: fadB.
- Primary alcohol <=> Aldehyde. Primary alcohol + NAD+ <=> Aldehyde + NADH + H+ (R00623, EC 1.1.1.1). Catalysed by S-(hydroxymethyl)glutathione dehydrogenase / alcohol dehydrogenase: IG196_25055.
- Aldehyde <=> Fatty acid. Aldehyde + NAD+ + H2O <=> Fatty acid + NADH + H+ (R00631, EC 1.2.1.3). Catalysed by aldehyde dehydrogenase (NAD+): IG196_09130, IG196_24635.

Modules complete in this genome:
- beta-Oxidation, acyl-CoA synthesis (M00086)
- beta-Oxidation (M00087)
